One subsystem of Path2Models BMID000000141754, a genome-scale metabolic model of Aliivibrio salmonicida (strain LFI1238): 5 reactions and 4 genes.
The model assigns no subsystems; reactions are grouped by the KEGG pathway of their KEGG reaction, so a group may be only a fragment of its pathway. Arrows are two-way because the pipeline did not curate directions.

1. trans-3-Chloro-2-propene-1-ol:NAD+ oxidoreductase, EC 1.1.1.1
   H(+) + NADH(2-) + trans-3-Chloroallyl aldehyde ⇌ 3-chloroprop-2-en-1-ol + NAD(+)  (intracellular)
   Genes: VSAL_I0746 or VSAL_I1788 or VSAL_I1855
   KEGG R05233

2. cis-3-chloro-2-propene-1-ol:NAD+ oxidoreductase, EC 1.1.1.1
   H(+) + NADH(2-) + cis-3-Chloroallyl aldehyde ⇌ cis-3-chloroprop-2-en-1-ol + NAD(+)  (intracellular)
   Genes: VSAL_I0746 or VSAL_I1788 or VSAL_I1855
   KEGG R05234

3. Chloroacetaldehyde:NAD+ oxidoreductase, EC 1.2.1.-, 1.2.1.3
   2 H(+) + NADH(2-) + chloroacetate ⇌ chloroacetaldehyde + H2O + NAD(+)  (intracellular)
   Genes: VSAL_I0877
   KEGG R05286

4. R05237, EC 1.2.1.3
   H2O + trans-3-Chloroallyl aldehyde ⇌ 2 H(+) + 3-chloroacrylate  (intracellular)
   Genes: VSAL_I0877
   KEGG R05237

5. R05238, EC 1.2.1.3
   H2O + cis-3-Chloroallyl aldehyde ⇌ 2 H(+) + cis-3-Chloroacrylic acid  (intracellular)
   Genes: VSAL_I0877
   KEGG R05238

Subsystem: Chloroalkane and chloroalkene degradation